FATTY ACID ELONGATION in an organism or community that the file does not name
Subsystem of reduced_model (LewisLabUCSD/iCHO3K), a genome-scale metabolic model of an organism or community that the file does not name. It holds 7 reactions and 1 gene.

reaction | equation | compartment | EC | gene rule | PMID
FAS80ACP_L: fatty acid biosynthesis (n-C8:0ACP), lumped reaction | 9 H+ + 6 NADPH(-4) + 3 Malonyl-CoA + Acetyl-ACP -> 6 NADP(-3) + 3 H2O + Octanoyl-ACP + 3 CoA + 3 CO2 | cytosol | - | 100689207 | -
FAS100ACP: fatty acid biosynthesis (n-C10:0ACP) | 3 H+ + 2 NADPH(-4) + Octanoyl-ACP + Malonyl-CoA -> 2 NADP(-3) + H2O + CoA + Decanoyl-ACP + CO2 | cytosol | - | 100689207 | -
FAS120ACP: fatty-acid biosynthesis (n-C12:0ACP) | 3 H+ + 2 NADPH(-4) + Malonyl-CoA + Decanoyl-ACP -> 2 NADP(-3) + H2O + CoA + CO2 + Dodecanoyl-ACP (n-C12:0ACP) | cytosol | - | 100689207 | -
FAS140ACP: fatty-acid biosynthesis (n-C14:0ACP) | 3 H+ + 2 NADPH(-4) + Malonyl-CoA + Dodecanoyl-ACP (n-C12:0ACP) -> 2 NADP(-3) + H2O + CoA + CO2 + Myristoyl-ACP (n-C14:0ACP) | cytosol | - | 100689207 | -
FAS160ACP: fatty-acid biosynthesis (n-C16:0ACP) | 3 H+ + 2 NADPH(-4) + Malonyl-CoA + Myristoyl-ACP (n-C14:0ACP) -> 2 NADP(-3) + H2O + CoA + CO2 + Palmitoyl-ACP (n-C16:0ACP) | cytosol | - | 100689207 | -
FAS180ACP: fatty-acid biosynthesis (n-C18:0ACP) | 3 H+ + 2 NADPH(-4) + Malonyl-CoA + Palmitoyl-ACP (n-C16:0ACP) -> 2 NADP(-3) + H2O + CoA + CO2 + Octadecanoyl-ACP (n-C18:0ACP) | cytosol | - | 100689207 | -
KAS8: b-ketoacyl synthetase (palmitate, n-C16:0) | 20 H+ + 14 NADPH(-4) + 7 Malonyl-CoA + Acetyl-CoA -> 14 NADP(-3) + 6 H2O + Hexadecanoate (n-C16:0) + 8 CoA + 7 CO2 | cytosol | 2.3.1.41, 2.3.1.85 | 100689207 | -